# Cardiolipin Biosynthesis CL(i-12:0/i-20:0/i-16:0/a-13:0) (SMP0053827, PW054735)

Organism: Homo sapiens
Category: Disease

## Summary
Cardiolipin (CL) is an important component of the inner mitochondrial membrane where it constitutes about 20% of the total lipid composition. It is essential for the optimal function of numerous enzymes that are involved in mitochondrial energy metabolism. (Wikipedia) Cardiolipin biosynthesis occurs mainly in the mitochondria, but there also exists an alternative synthesis route for CDP-diacylglycerol that takes place in the endoplasmic reticulum. This second route may supplement this pathway. All membrane-localized enzymes are coloured dark green in the image. First, dihydroxyacetone phosphate (or glycerone phosphate) from glycolysis is used by the cytosolic enzyme glycerol-3-phosphate dehydrogenase [NAD(+)] to synthesize sn-glycerol 3-phosphate. Second, the mitochondrial outer membrane enzyme glycerol-3-phosphate acyltransferase esterifies an acyl-group to the sn-1 position of sn-glycerol 3-phosphate to form 1-acyl-sn-glycerol 3-phosphate (lysophosphatidic acid or LPA). Third, the enzyme 1-acyl-sn-glycerol-3-phosphate acyltransferase converts LPA into phosphatidic acid (PA or 1,2-diacyl-sn-glycerol 3-phosphate) by esterifying an acyl-group to the sn-2 position of the glycerol backbone. PA is then transferred to the inner mitochondrial membrane to continue cardiolipin synthesis. Fourth, magnesium-dependent phosphatidate cytidylyltransferase catalyzes the conversion of PA into CDP-diacylglycerol. Fifth, CDP-diacylglycerol--glycerol-3-phosphate 3-phosphatidyltransferase synthesizes phosphatidylglycerophosphate (PGP). Sixth, phosphatidylglycerophosphatase and protein-tyrosine phosphatase dephosphorylates PGP to form phosphatidylglycerol (PG). Last, cardiolipin synthase catalyzes the synthesis of cardiolipin by transferring a phosphatidyl group from a second CDP-diacylglycerol to PG. It requires a divalent metal cation cofactor. Newly synthesized cardiolipins undergo remodeling, a process carried out by the enzyme tafazzin. A mutated tafazzin gene disrupts this post-synthetic remodeling and causes Barth syndrome (BTHS), an X-linked human disease (PMID: 16973164). BTHS patients seem to lack acyl specificity and consequently, many potential cardiolipin species can exist (PMID: 16226238).

## Proteins
Phosphatidate cytidylyltransferase 2 (CDS2, O95674); Cardiolipin synthase (CRLS1, Q9UJA2); CDP-diacylglycerol--glycerol-3-phosphate 3-phosphatidyltransferase, mitochondrial (PGS1, Q32NB8); Glycerol-3-phosphate acyltransferase 1, mitochondrial (GPAM, Q9HCL2); Glycerol-3-phosphate dehydrogenase [NAD(+)], cytoplasmic (GPD1, P21695); Phosphatidylglycerophosphatase and protein-tyrosine phosphatase 1 (PTPMT1, Q8WUK0); 1-acyl-sn-glycerol-3-phosphate acyltransferase epsilon (AGPAT5, Q9NUQ2)

## Metabolites
CDP-DG(i-12:0/i-20:0); CDP-DG(i-16:0/a-13:0); CL(i-12:0/i-20:0/i-16:0/a-13:0); Coenzyme A; Cytidine monophosphate; Cytidine triphosphate; Dihydroxyacetone phosphate; Glycerol 3-phosphate; Hydrogen Ion; Isododecanoyl-CoA; Isoeicosanoyl-CoA; LPA(i-12:0/0:0); NAD; NADH; PA(i-12:0/i-20:0); PG(i-12:0/i-20:0); PGP(i-12:0/i-20:0); Phosphate; Pyrophosphate; Water

## Reactions and transport
1. NADH + Dihydroxyacetone phosphate + Hydrogen Ion => NAD + Glycerol 3-phosphate; catalysed by Glycerol-3-phosphate dehydrogenase [NAD(+)], cytoplasmic (GPD1)
2. Isododecanoyl-CoA + Glycerol 3-phosphate => Coenzyme A + LPA(i-12:0/0:0); catalysed by Glycerol-3-phosphate acyltransferase 1, mitochondrial (GPAM)
3. LPA(i-12:0/0:0) + Isoeicosanoyl-CoA => Coenzyme A + PA(i-12:0/i-20:0); catalysed by 1-acyl-sn-glycerol-3-phosphate acyltransferase epsilon (AGPAT5)
4. Cytidine triphosphate + PA(i-12:0/i-20:0) => CDP-DG(i-12:0/i-20:0) + Pyrophosphate; catalysed by Phosphatidate cytidylyltransferase 2 (CDS2); EC 2.7.7.41
5. CDP-DG(i-12:0/i-20:0) + Glycerol 3-phosphate => Cytidine monophosphate + PGP(i-12:0/i-20:0); catalysed by CDP-diacylglycerol--glycerol-3-phosphate 3-phosphatidyltransferase, mitochondrial (PGS1); EC 2.7.8.5
6. Water + PGP(i-12:0/i-20:0) => Phosphate + PG(i-12:0/i-20:0); catalysed by Phosphatidylglycerophosphatase and protein-tyrosine phosphatase 1 (PTPMT1)
7. CDP-DG(i-16:0/a-13:0) + PG(i-12:0/i-20:0) => Cytidine monophosphate + CL(i-12:0/i-20:0/i-16:0/a-13:0); catalysed by Cardiolipin synthase (CRLS1)

## Linked pathways
Glycolysis via Dihydroxyacetone phosphate

## References
PMID 16678169, PMID 21173190, PMID 22409430, PMID 18238778, PMID 16460752, PMID 24549054, PMID 7772607, PMID 14702039, PMID 17974005